NAD salvage pathway I (PNC VI cycle) in an organism or community that the file does not name
Subsystem of GCF_000203855.3_ASM20385v3_genomic (zimmmermann-kogadeeva-group/GEMsembler), a genome-scale metabolic model of an organism or community that the file does not name. It holds 6 reactions and 5 genes.

1. ATP:nicotinamide-nucleotide adenylyltransferase (rxn00105_c0), EC 2.7.7.18
   ATP + Nicotinamide ribonucleotide <=> PPi + NAD  (cytosol)
   Genes: NC_004567.2_1399060_1399614

2. Nicotinamide amidohydrolase (rxn00938_c0), EC 3.5.1.19
   H2O + Nicotinamide => NH3 + Niacin  (cytosol)
   Genes: NC_004567.2_1044413_1045873

3. Nicotinate D-ribonucleotide:diphosphate phosphoribosyltransferase (rxn01265_c0), EC 6.3.4.21, 2.4.2.11
   PRPP + Niacin => PPi + Nicotinate ribonucleotide  (cytosol)
   Genes: NC_004567.2_520587_522044 or NC_004567.2_2462816_2464174

4. ATP:nicotinamide-nucleotide adenylyltransferase (rxn02155_c0), EC 2.7.7.18
   ATP + Nicotinate ribonucleotide <=> PPi + Deamido-NAD  (cytosol)
   Genes: NC_004567.2_1399060_1399614

5. deamido-NAD+:ammonia ligase (AMP-forming) (rxn00138_c0), EC 6.3.1.5
   ATP + NH3 + Deamido-NAD => PPi + 2 H+ + NAD + AMP  (cytosol)
   Genes: NC_004567.2_522053_522877

6. nicotinic acid mononucleotide pyrophosphorylase (rxn08981_c0), EC 6.3.4.21, 2.4.2.11
   H2O + ATP + PRPP + Niacin => PPi + Phosphate + H+ + ADP + Nicotinate ribonucleotide  (cytosol)
   Genes: NC_004567.2_520587_522044 or NC_004567.2_2462816_2464174

Genes: NC_004567.2_1399060_1399614, NC_004567.2_522053_522877, NC_004567.2_1044413_1045873, NC_004567.2_520587_522044, NC_004567.2_2462816_2464174